One subsystem of SRR9222102.asm1 (Gibbons-Lab/2021_microbiome_course_data), a genome-scale metabolic model of an organism or community that the file does not name: 5 reactions and 17 genes.
The model file names no subsystems; reactions are grouped by the subsystem or pathway that their identifiers have in BiGG, VMH, KEGG or MetaCyc, so a group may be only a fragment of its pathway.

reaction | equation | compartment | EC | gene rule | PMID
CELLBpts_2 | Cellobiose [extracellular space] + 2 H+ [cytosol] + Phosphoenolpyruvate [cytosol] => Cellobiose 6 phosphate C12H21O14P [cytosol] + Pyruvate [cytosol] | several | - | k141_5_37 or (k141_51_77 and k141_51_78) or (k141_39_3 and k141_39_4 and k141_39_5) or (k141_39_3 and k141_51_78 and k141_5_143) or (k141_5_143 and k141_5_144 and k141_5_39) | -
DACHpts | Diacetylchitobiose [extracellular space] + Phosphoenolpyruvate [cytosol] => Diacetylchitobiose-6-phosphate [cytosol] + Pyruvate [cytosol] | several | - | k141_51_76 and k141_51_77 and k141_51_78 | -
GLCADpts | Alpha D-glucose [extracellular space] + Phosphoenolpyruvate [cytosol] => Alpha-D-glucose 6 phosphate [cytosol] + Pyruvate [cytosol] | several | - | k141_51_84 or (k141_38_27 and k141_51_84) or (k141_51_82 and k141_6_24) | -
D-sorbitol transport via PEP:Pyr PTS | Phosphoenolpyruvate [cytosol] + D-Sorbitol [extracellular space] => Pyruvate [cytosol] + D-Sorbitol 6-phosphate [cytosol] | several | - | k141_23_26 and k141_58_62 | -
TGTpts | Phosphoenolpyruvate [cytosol] + Tagatose [extracellular space] => Pyruvate [cytosol] + D-Tagatose 6-phosphate [cytosol] | several | - | k141_2_22 | -

Subsystem: PEP-dependent transporter